One subsystem of OSuccModel (HelgeMonsson/MasterThesis), a genome-scale metabolic model of Escherichia coli str. K-12 substr. MG1655: 16 reactions and 16 genes.
The model file names no subsystems; reactions are grouped by the subsystem or pathway that their identifiers have in BiGG, VMH, KEGG or MetaCyc, so a group may be only a fragment of its pathway.

reaction | equation | compartment | EC | gene rule | PMID
Dihydroxy-acid dehydratase (2,3-dihydroxy-3-methylbutanoate) | (R)-2,3-Dihydroxy-3-methylbutanoate → 3-Methyl-2-oxobutanoate + H2O | cytosol | 4.2.1.9 | ilvD | -
2-isopropylmalate synthase | 3-Methyl-2-oxobutanoate + Acetyl-CoA + H2O → 3-Carboxy-3-hydroxy-4-methylpentanoate + Coenzyme A + H+ | cytosol | 2.3.3.13 | leuA | -
2-isopropylmalate hydratase | 2-Isopropylmaleate + H2O ⇌ 3-Carboxy-3-hydroxy-4-methylpentanoate | cytosol | 4.2.1.33 | leuD and leuC | -
Valine transaminase | 2-Oxoglutarate + L-Valine ⇌ 3-Methyl-2-oxobutanoate + L-Glutamate | cytosol | 2.6.1.42, 2.6.1.6 | ilvE | -
Valine-pyruvate aminotransferase | 3-Methyl-2-oxobutanoate + L-Alanine ⇌ Pyruvate + L-Valine | cytosol | 2.6.1.66 | avtA | -
2-aceto-2-hydroxybutanoate synthase | 2-Oxobutanoate + H+ + Pyruvate → (S)-2-Aceto-2-hydroxybutanoate + CO2 | cytosol | 2.2.1.6 | (ilvN and ilvB) or (ilvI and ilvH) | -
Ketol-acid reductoisomerase (2-Acetolactate) | (S)-2-Aceto-2-hydroxybutanoate + H+ + Nicotinamide adenine dinucleotide phosphate - reduced ⇌ (R)-2,3-Dihydroxy-3-methylpentanoate + Nicotinamide adenine dinucleotide phosphate | cytosol | 1.1.1.86 | ilvC | -
Dihydroxy-acid dehydratase (2,3-dihydroxy-3-methylpentanoate) | (R)-2,3-Dihydroxy-3-methylpentanoate → (S)-3-Methyl-2-oxopentanoate + H2O | cytosol | 4.2.1.9 | ilvD | -
Isoleucine transaminase | 2-Oxoglutarate + L-Isoleucine ⇌ (S)-3-Methyl-2-oxopentanoate + L-Glutamate | cytosol | 2.6.1.42 | ilvE | -
Leucine transaminase (irreversible) | 4-Methyl-2-oxopentanoate + L-Glutamate → 2-Oxoglutarate + L-Leucine | cytosol | 2.6.1.42, 2.6.1.6, 2.6.1.67 | ilvE or tyrB | -
Acetolactate synthase | H+ + 2 Pyruvate → (S)-2-Acetolactate + CO2 | cytosol | 2.2.1.6 | (ilvI and ilvH) or (ilvN and ilvB) | -
Ketol-acid reductoisomerase (2,3-dihydroxy-3-methylbutanoate) | (R)-2,3-Dihydroxy-3-methylbutanoate + Nicotinamide adenine dinucleotide phosphate ⇌ (S)-2-Acetolactate + H+ + Nicotinamide adenine dinucleotide phosphate - reduced | cytosol | 1.1.1.383, 1.1.1.86 | ilvC | -
3-isopropylmalate dehydrogenase | 3-Carboxy-2-hydroxy-4-methylpentanoate + Nicotinamide adenine dinucleotide → 3-Carboxy-4-methyl-2-oxopentanoate + H+ + Nicotinamide adenine dinucleotide - reduced | cytosol | 1.1.1.85 | leuB or dmlA | -
2-Oxo-4-methyl-3-carboxypentanoate decarboxylation | 3-Carboxy-4-methyl-2-oxopentanoate + H+ → 4-Methyl-2-oxopentanoate + CO2 | cytosol | 1.1.1.85 | none (spontaneous) | -
3-isopropylmalate dehydratase | 3-Carboxy-2-hydroxy-4-methylpentanoate ⇌ 2-Isopropylmaleate + H2O | cytosol | 4.2.1.33 | leuD and leuC | -
L-threonine deaminase | L-Threonine → 2-Oxobutanoate + Ammonium | cytosol | 4.3.1.19 | ilvA or tdcB | -

Genes: ilvN, ilvB, ilvI, ilvH, ilvD, ilvE, leuB, dmlA, leuD, leuC, leuA, ilvC, tyrB, ilvA, tdcB, avtA

Subsystem: Valine, leucine, and isoleucine metabolism